Transport reactions in Homo sapiens (part 3 of 23)
Subsystem of blankName (saracardoso/Metabolic_Models), a genome-scale metabolic model of Homo sapiens. It holds 4034 reactions and 586 genes.

296. MAR06216
   acetylcholine [extracellular] + GSH [cytosol] + HCO3- [cytosol] → acetylcholine [cytosol] + GSH [extracellular] + HCO3- [extracellular]
   Genes: SLCO1A2 and SLCO1B3
   Evidence: PMID 14579113
   MetaNetX MNXR106208 Closed in the default model.

297. Malonate Transport, Antiport with Bicarbonate
   HCO3- [extracellular] + malonate [cytosol] → HCO3- [cytosol] + malonate [extracellular]
   Evidence: PMID 3627105 Closed in the default model.

298. MAR01907
   dopamine [extracellular] + glutathionyl-leukotriene C4 [cytosol] + HCO3- [cytosol] → dopamine [cytosol] + glutathionyl-leukotriene C4 [extracellular] + HCO3- [extracellular]
   Genes: SLC7A9 or SLCO1A2 or SLCO1B3
   Evidence: PMID 14579113
   MetaNetX MNXR106309 Closed in the default model.

299. MAR06732
   dopamine [cytosol] → dopamine [extracellular]
   Genes: SLC22A2 or SLC22A3 or SLC29A4 or SLC22A1
   Evidence: PMID 12883891
   MetaNetX MNXR97758 Closed in the default model.

300. MAR01908
   dopamine [extracellular] + HCO3- [cytosol] + S-glutathionyl-2-4-dinitrobenzene [cytosol] → dopamine [cytosol] + HCO3- [extracellular] + S-glutathionyl-2-4-dinitrobenzene [extracellular]
   Genes: SLC7A9 or SLCO1A2 or SLCO1B3
   Evidence: PMID 14579113
   MetaNetX MNXR106310 Closed in the default model.

301. MAR07636
   2 ATP [cytosol] + 3 dopamine [cytosol] + 2 H2O [cytosol] → 2 ADP [cytosol] + 3 dopamine [extracellular] + 2 H+ [cytosol] + 2 Pi [cytosol]
   Genes: SLC18A1 or SLC18A2
   MetaNetX MNXR97756 Closed in the default model.

302. MAR01909
   dopamine [extracellular] + HCO3- [cytosol] + S-glutathionyl-ethacrynic acid [cytosol] → dopamine [cytosol] + HCO3- [extracellular] + S-glutathionyl-ethacrynic acid [extracellular]
   Genes: SLC7A9 or SLCO1A2 or SLCO1B3
   Evidence: PMID 14579113
   MetaNetX MNXR106311 Closed in the default model.

303. Secretion of Dopamine via Secretory Vesicle (ATP Driven), EC 2.1.1.6
   ATP [cytosol] + dopamine [cytosol] + H2O [cytosol] → ADP [cytosol] + dopamine [extracellular] + H+ [cytosol] + Pi [cytosol]
   Genes: SLC18A1 or SLC18A2
   Evidence: PMID 12827358, 15383652
   MetaNetX MNXR97756 Closed in the default model.

304. MAR06217
   dopamine [extracellular] + GSH [cytosol] + HCO3- [cytosol] → dopamine [cytosol] + GSH [extracellular] + HCO3- [extracellular]
   Genes: SLCO1A2 and SLCO1B3
   Evidence: PMID 14579113
   MetaNetX MNXR106209 Closed in the default model.

305. Dopa Transport by Ent4
   dopamine [extracellular] + H+ [extracellular] ⇌ dopamine [cytosol] + H+ [cytosol]
   Genes: SLC29A4

306. Ursodeoxycholic acid 3-sulfate transport via bicarbonate countertransport
   HCO3- [cytosol] + Ursodeoxycholic acid 3-sulfate [extracellular] ⇌ HCO3- [extracellular] + Ursodeoxycholic acid 3-sulfate [cytosol]
   Genes: SLCO1B3 or SLCO1B1
   Evidence: PMID 19131563

307. Ursodeoxycholic acid 3-sulfate ABC bile acid transporter
   ATP [cytosol] + H2O [cytosol] + Ursodeoxycholic acid 3-sulfate [cytosol] → ADP [cytosol] + H+ [cytosol] + Pi [cytosol] + Ursodeoxycholic acid 3-sulfate [extracellular]
   Genes: ABCC2 or ABCC3 or ABCG2 or ABCC4
   Evidence: PMID 19131563, 25210150 Closed in the default model.

308. MAR06733
   dopamine [extracellular] + 2 Na+ [extracellular] → dopamine [cytosol] + 2 Na+ [cytosol]
   Genes: SLC6A2 or SLC6A3 Closed in the default model.

309. MAR09614
   dopamine [extracellular] + Na+ [extracellular] → dopamine [cytosol] + Na+ [cytosol]
   Genes: SLC6A3 Closed in the default model.

310. MAR04433
   glutathionyl-leukotriene C4 [cytosol] + HCO3- [cytosol] + histamine [extracellular] → glutathionyl-leukotriene C4 [extracellular] + HCO3- [extracellular] + histamine [cytosol]
   Genes: SLCO1A2 and SLCO1B3
   Evidence: PMID 14579113
   MetaNetX MNXR106297 Closed in the default model.

311. MAR04999
   histamine [cytosol] → histamine [extracellular]
   Genes: SLC22A2 or SLC22A3 or SLC22A1
   Evidence: PMID 12883891
   MetaNetX MNXR100641 Closed in the default model.

312. MAR04434
   HCO3- [cytosol] + histamine [extracellular] + S-glutathionyl-2-4-dinitrobenzene [cytosol] → HCO3- [extracellular] + histamine [cytosol] + S-glutathionyl-2-4-dinitrobenzene [extracellular]
   Genes: SLCO1A2 and SLCO1B3
   Evidence: PMID 14579113
   MetaNetX MNXR106298 Closed in the default model.

313. MAR07633
   2 ATP [cytosol] + 2 H2O [cytosol] + 3 histamine [cytosol] → 2 ADP [cytosol] + 2 H+ [cytosol] + 3 histamine [extracellular] + 2 Pi [cytosol]
   Genes: SLC18A1 or SLC18A2
   MetaNetX MNXR100640

314. MAR04435
   HCO3- [cytosol] + histamine [extracellular] + S-glutathionyl-ethacrynic acid [cytosol] → HCO3- [extracellular] + histamine [cytosol] + S-glutathionyl-ethacrynic acid [extracellular]
   Genes: SLCO1A2 and SLCO1B3
   Evidence: PMID 14579113
   MetaNetX MNXR106299 Closed in the default model.

315. Histamine Secretion via Secretory Vesicle (ATP Driven), EC 2.7.1.1
   ATP [cytosol] + H2O [cytosol] + histamine [cytosol] → ADP [cytosol] + H+ [cytosol] + histamine [extracellular] + Pi [cytosol]
   Genes: SLC18A1 or SLC18A2
   Evidence: PMID 12827358, 15383652
   MetaNetX MNXR100640 Closed in the default model.

316. MAR04436
   GSH [cytosol] + HCO3- [cytosol] + histamine [extracellular] → GSH [extracellular] + HCO3- [extracellular] + histamine [cytosol]
   Genes: SLCO1A2 and SLCO1B3
   Evidence: PMID 14579113
   MetaNetX MNXR106205 Closed in the default model.

317. S-Adenosyl-L-Methionine:Histamine N-Tele-Methyltransferase, Extracellular
   histamine + SAM → H+ + SAH + N-methylhistamine  (extracellular)
   Genes: HNMT
   Evidence: PMID 12358773

318. MAR04946
   2 HCO3- [cytosol] + sulfate [extracellular] → 2 HCO3- [extracellular] + sulfate [cytosol]
   Genes: SLC26A3 or SLC26A8 or SLC26A1 or SLC26A7 or SLC26A2 or SLC26A9 or SLC26A11
   Evidence: PMID 12759755
   MetaNetX MNXR104463 Closed in the default model.

319. MAR01913
   2 ATP [cytosol] + 2 H2O [cytosol] + sulfate [cytosol] → 2 ADP [cytosol] + 2 H+ [cytosol] + 2 Pi [cytosol] + sulfate [extracellular]
   Evidence: PMID 15297262
   MetaNetX MNXR105437 Closed in the default model.

320. MAR07699
   2 Na+ [extracellular] + sulfate [extracellular] → 2 Na+ [cytosol] + sulfate [cytosol]
   Genes: SLC13A1 or SLC13A4
   MetaNetX MNXR104467 Closed in the default model.

321. MAR06530
   chloride [extracellular] + 2 sulfate [cytosol] → chloride [cytosol] + 2 sulfate [extracellular]
   Genes: SLC26A6

322. MAR07700
   3 Na+ [extracellular] + sulfate [extracellular] → 3 Na+ [cytosol] + sulfate [cytosol]
   Genes: SLC13A1
   MetaNetX MNXR104468 Closed in the default model.

323. MAR07770
   sulfate [cytosol] ⇌ sulfate [lysosome]
   Rhea 34986, 34983; MetaNetX MNXR104469

324. Active Transport, EC 4.1.3.6
   ATP [cytosol] + H2O [cytosol] + sulfate [cytosol] → ADP [cytosol] + H+ [cytosol] + Pi [cytosol] + sulfate [extracellular]
   Evidence: PMID 15297262
   Rhea 10193, 10192; MetaNetX MNXR105437 Closed in the default model.

325. MAR08736
   oxalate [cytosol] + 2 sulfate [extracellular] → oxalate [extracellular] + 2 sulfate [cytosol]
   Genes: SLC26A6
   MetaNetX MNXR104465 Closed in the default model.

326. MAR07902
   2 HCO3- [cytosol] + oxalate [extracellular] → 2 HCO3- [extracellular] + oxalate [cytosol]
   Genes: SLC26A3 or SLC26A1 or SLC26A2
   MetaNetX MNXR102235 Closed in the default model.

327. MAR06331
   oxalate [cytosol] + Pi [mitochondria] → oxalate [mitochondria] + Pi [cytosol]
   Genes: SLC25A10
   Evidence: PMID 14598172, 10585886, 4424886, 4441366, 5099217, 8329439
   MetaNetX MNXR106293 Closed in the default model.

328. Mitochondrial Carrier (Mc) Tcdb:2.A.29.7.2
   isocitrate [mitochondria] + oxalate [cytosol] → isocitrate [cytosol] + oxalate [mitochondria]
   Genes: SLC25A1
   Evidence: PMID 14598172, 16919238, 17173541, 18406340, 8132483
   MetaNetX MNXR106257 Closed in the default model.

329. Transport of 5-Hydroxyindoleacetate
   sulfate [cytosol] + 5-hydroxyindoleacetate [extracellular] ⇌ 5-hydroxyindoleacetate [cytosol] + sulfate [extracellular]
   Genes: SLC4A1

330. MAR09590
   2 H+ [extracellular] + sulfate [extracellular] → 2 H+ [cytosol] + sulfate [cytosol]
   Genes: SLC26A1 or SLC26A2 Closed in the default model.

331. Transport of Quinolinic Acid
   sulfate [cytosol] + quinolinate [extracellular] ⇌ quinolinate [cytosol] + sulfate [extracellular]
   Genes: SLC22A6

332. Transport of Methylmalonate, Antiport with Sulphate
   methylmalonate [cytosol] + sulfate [extracellular] ⇌ sulfate [cytosol] + methylmalonate [extracellular]
   Evidence: PMID 18213522

333. Transport of Methylmalonate, Antiport with Thio-Sulphate
   methylmalonate [cytosol] + thiosulfate [extracellular] ⇌ thiosulfate [cytosol] + methylmalonate [extracellular]
   Evidence: PMID 18213522

334. MAR05432
   HCO3- [cytosol] + Na+ [cytosol] → HCO3- [extracellular] + Na+ [extracellular]
   Genes: SLC4A7
   MetaNetX MNXR100485

335. MAR05448
   HCO3- [cytosol] + 2 Na+ [cytosol] → HCO3- [extracellular] + 2 Na+ [extracellular]
   Genes: SLC4A4 or SLC4A5
   Evidence: PMID 14722772
   MetaNetX MNXR100573 Closed in the default model.

336. MAR06061
   GSH [cytosol] + HCO3- [cytosol] + taurolithocholate [extracellular] → GSH [extracellular] + HCO3- [extracellular] + taurolithocholate [cytosol]
   Genes: SLCO1A2 and SLCO1B3
   Evidence: PMID 11076394, 11076396, 14579113
   MetaNetX MNXR106041 Closed in the default model.

337. Transprot of Taurolithocholate, Peroxisomal
   taurolithocholate [cytosol] → taurolithocholate [peroxisome] Closed in the default model.

338. MAR06062
   glycolithocholate [extracellular] + GSH [cytosol] + HCO3- [cytosol] → glycolithocholate [cytosol] + GSH [extracellular] + HCO3- [extracellular]
   Genes: SLCO1A2 and SLCO1B3
   Evidence: PMID 11076394, 11076396, 14579113
   MetaNetX MNXR106042 Closed in the default model.

339. MAR06063
   GSH [cytosol] + HCO3- [cytosol] + ursodeoxycholate [extracellular] → GSH [extracellular] + HCO3- [extracellular] + ursodeoxycholate [cytosol]
   Genes: SLCO1A2 and SLCO1B3
   Evidence: PMID 11076394, 11076396, 14579113
   MetaNetX MNXR106043 Closed in the default model.

340. Transport of Bile Acid, Ursodeoxycholate, Active Transport
   ATP [cytosol] + H2O [cytosol] + ursodeoxycholate [cytosol] → ADP [cytosol] + H+ [cytosol] + Pi [cytosol] + ursodeoxycholate [extracellular]
   Genes: ABCC2 or ABCB11 or ABCC3 or ABCC4
   Evidence: PMID 19498215 Closed in the default model.

341. MAR06078
   HCO3- [cytosol] + S-glutathionyl-2-4-dinitrobenzene [cytosol] + ursodeoxycholate [extracellular] → HCO3- [extracellular] + S-glutathionyl-2-4-dinitrobenzene [extracellular] + ursodeoxycholate [cytosol]
   Genes: SLCO1A2 and SLCO1B3
   Evidence: PMID 11076394, 11076396, 14579113
   MetaNetX MNXR106073 Closed in the default model.

342. MAR06079
   HCO3- [cytosol] + S-glutathionyl-ethacrynic acid [cytosol] + ursodeoxycholate [extracellular] → HCO3- [extracellular] + S-glutathionyl-ethacrynic acid [extracellular] + ursodeoxycholate [cytosol]
   Genes: SLCO1A2 and SLCO1B3
   Evidence: PMID 11076394, 11076396, 14579113
   MetaNetX MNXR106074 Closed in the default model.

343. Ursodeoxycholic acid transport via bicarbonate countertransport
   HCO3- [cytosol] + ursodeoxycholate [extracellular] → HCO3- [extracellular] + ursodeoxycholate [cytosol]
   Genes: SLCO1B3 or SLCO1B1 or SLC51A or SLC51B
   Evidence: PMID 25210150, 26579438 Closed in the default model.

344. Ursodeoxycholic acid transport via sodium cotransport
   2 Na+ [extracellular] + ursodeoxycholate [extracellular] → 2 Na+ [cytosol] + ursodeoxycholate [cytosol]
   Genes: SLC10A1 or SLC10A2
   Evidence: PMID 25210150, 26579438 Closed in the default model.

345. MAR06064
   GSH [cytosol] + HCO3- [cytosol] + tauroursodeoxycholate [extracellular] → GSH [extracellular] + HCO3- [extracellular] + tauroursodeoxycholate [cytosol]
   Genes: SLCO1A2 and SLCO1B3
   Evidence: PMID 11076394, 11076396, 14579113
   MetaNetX MNXR106044 Closed in the default model.

346. MAR06065
   glycoursodeoxycholate [extracellular] + GSH [cytosol] + HCO3- [cytosol] → glycoursodeoxycholate [cytosol] + GSH [extracellular] + HCO3- [extracellular]
   Genes: SLCO1A2 and SLCO1B3
   Evidence: PMID 11076394, 11076396, 14579113
   MetaNetX MNXR106045 Closed in the default model.

347. MAR06066
   GSH [cytosol] + HCO3- [cytosol] + sulfoglycolithocholate [extracellular] → GSH [extracellular] + HCO3- [extracellular] + sulfoglycolithocholate [cytosol]
   Genes: SLCO1A2 and SLCO1B3
   Evidence: PMID 11076394, 11076396, 14579113
   MetaNetX MNXR106046 Closed in the default model.

348. MAR06067
   GSH [cytosol] + HCO3- [cytosol] + sulfotaurolithocholate [extracellular] → GSH [extracellular] + HCO3- [extracellular] + sulfotaurolithocholate [cytosol]
   Genes: SLCO1A2 and SLCO1B3
   Evidence: PMID 11076394, 11076396, 14579113
   MetaNetX MNXR106047 Closed in the default model.

349. MAR06392
   ATP [cytosol] + H2O [cytosol] + sulfotaurolithocholate [cytosol] → ADP [cytosol] + H+ [cytosol] + Pi [cytosol] + sulfotaurolithocholate [extracellular]
   Genes: ABCC1
   Evidence: PMID 17404808
   MetaNetX MNXR106316

350. MAR06089
   glutathionyl-leukotriene C4 [cytosol] + HCO3- [cytosol] + sulfotaurolithocholate [extracellular] → glutathionyl-leukotriene C4 [extracellular] + HCO3- [extracellular] + sulfotaurolithocholate [cytosol]
   Genes: SLCO1A2 and SLCO1B3
   Evidence: PMID 11076394, 11076396, 14579113
   MetaNetX MNXR106084 Closed in the default model.

351. MAR06091
   HCO3- [cytosol] + S-glutathionyl-ethacrynic acid [cytosol] + sulfotaurolithocholate [extracellular] → HCO3- [extracellular] + S-glutathionyl-ethacrynic acid [extracellular] + sulfotaurolithocholate [cytosol]
   Genes: SLCO1A2 and SLCO1B3
   Evidence: PMID 11076394, 11076396, 14579113
   MetaNetX MNXR106086 Closed in the default model.

352. MAR09621
   Na+ [extracellular] + sulfotaurolithocholate [extracellular] → Na+ [cytosol] + sulfotaurolithocholate [cytosol]
   Genes: SLC10A6 Closed in the default model.

353. MAR06071
   glutathionyl-leukotriene C4 [cytosol] + HCO3- [cytosol] + taurolithocholate [extracellular] → glutathionyl-leukotriene C4 [extracellular] + HCO3- [extracellular] + taurolithocholate [cytosol]
   Genes: SLCO1A2 and SLCO1B3
   Evidence: PMID 11076394, 11076396, 14579113
   MetaNetX MNXR106066 Closed in the default model.

354. MAR06072
   HCO3- [cytosol] + S-glutathionyl-2-4-dinitrobenzene [cytosol] + taurolithocholate [extracellular] → HCO3- [extracellular] + S-glutathionyl-2-4-dinitrobenzene [extracellular] + taurolithocholate [cytosol]
   Genes: SLCO1A2 and SLCO1B3
   Evidence: PMID 11076394, 11076396, 14579113
   MetaNetX MNXR106067 Closed in the default model.

355. MAR06074
   glutathionyl-leukotriene C4 [cytosol] + glycolithocholate [extracellular] + HCO3- [cytosol] → glutathionyl-leukotriene C4 [extracellular] + glycolithocholate [cytosol] + HCO3- [extracellular]
   Genes: SLCO1A2 and SLCO1B3
   Evidence: PMID 11076394, 11076396, 14579113
   MetaNetX MNXR106069 Closed in the default model.

356. MAR06076
   glycolithocholate [extracellular] + HCO3- [cytosol] + S-glutathionyl-ethacrynic acid [cytosol] → glycolithocholate [cytosol] + HCO3- [extracellular] + S-glutathionyl-ethacrynic acid [extracellular]
   Genes: SLCO1A2 and SLCO1B3
   Evidence: PMID 11076394, 11076396, 14579113
   MetaNetX MNXR106071 Closed in the default model.

357. MAR06080
   glutathionyl-leukotriene C4 [cytosol] + HCO3- [cytosol] + tauroursodeoxycholate [extracellular] → glutathionyl-leukotriene C4 [extracellular] + HCO3- [extracellular] + tauroursodeoxycholate [cytosol]
   Genes: SLCO1A2 and SLCO1B3
   Evidence: PMID 11076394, 11076396, 14579113
   MetaNetX MNXR106075 Closed in the default model.

358. MAR06081
   HCO3- [cytosol] + S-glutathionyl-2-4-dinitrobenzene [cytosol] + tauroursodeoxycholate [extracellular] → HCO3- [extracellular] + S-glutathionyl-2-4-dinitrobenzene [extracellular] + tauroursodeoxycholate [cytosol]
   Genes: SLCO1A2 and SLCO1B3
   Evidence: PMID 11076394, 11076396, 14579113
   MetaNetX MNXR106076 Closed in the default model.

359. MAR06083
   glutathionyl-leukotriene C4 [cytosol] + glycoursodeoxycholate [extracellular] + HCO3- [cytosol] → glutathionyl-leukotriene C4 [extracellular] + glycoursodeoxycholate [cytosol] + HCO3- [extracellular]
   Genes: SLCO1A2 and SLCO1B3
   Evidence: PMID 11076394, 11076396, 14579113
   MetaNetX MNXR106078 Closed in the default model.

360. MAR06084
   glycoursodeoxycholate [extracellular] + HCO3- [cytosol] + S-glutathionyl-2-4-dinitrobenzene [cytosol] → glycoursodeoxycholate [cytosol] + HCO3- [extracellular] + S-glutathionyl-2-4-dinitrobenzene [extracellular]
   Genes: SLCO1A2 and SLCO1B3
   Evidence: PMID 11076394, 11076396, 14579113
   MetaNetX MNXR106079 Closed in the default model.

361. MAR06086
   glutathionyl-leukotriene C4 [cytosol] + HCO3- [cytosol] + sulfoglycolithocholate [extracellular] → glutathionyl-leukotriene C4 [extracellular] + HCO3- [extracellular] + sulfoglycolithocholate [cytosol]
   Genes: SLCO1A2 and SLCO1B3
   Evidence: PMID 11076394, 11076396, 14579113
   MetaNetX MNXR106081 Closed in the default model.

362. MAR06087
   HCO3- [cytosol] + S-glutathionyl-2-4-dinitrobenzene [cytosol] + sulfoglycolithocholate [extracellular] → HCO3- [extracellular] + S-glutathionyl-2-4-dinitrobenzene [extracellular] + sulfoglycolithocholate [cytosol]
   Genes: SLCO1A2 and SLCO1B3
   Evidence: PMID 11076394, 11076396, 14579113
   MetaNetX MNXR106082 Closed in the default model.

363. MAR06093
   HCO3- [cytosol] + S-glutathionyl-2-4-dinitrobenzene [cytosol] + sulfochenodeoxycholate [extracellular] → HCO3- [extracellular] + S-glutathionyl-2-4-dinitrobenzene [extracellular] + sulfochenodeoxycholate [cytosol]
   Genes: SLCO1A2 and SLCO1B3
   Evidence: PMID 11076394, 11076396, 14579113
   MetaNetX MNXR106088 Closed in the default model.

364. Transport of Bile Acid, Sulfochenodeoxycholate, Active Transport
   ATP [cytosol] + H2O [cytosol] + sulfochenodeoxycholate [cytosol] → ADP [cytosol] + H+ [cytosol] + Pi [cytosol] + sulfochenodeoxycholate [extracellular]
   Genes: ABCC2 or ABCC3 or ABCG2 or ABCC4
   Evidence: PMID 19498215 Closed in the default model.

365. MAR05439
   2 Na+ [extracellular] + sulfochenodeoxycholate [extracellular] → 2 Na+ [cytosol] + sulfochenodeoxycholate [cytosol]
   Genes: SLC10A1 or SLC10A2
   Evidence: PMID 11076396, 11819755, 17404808, 6384004
   MetaNetX MNXR105485 Closed in the default model.

366. MAR06094
   HCO3- [cytosol] + S-glutathionyl-ethacrynic acid [cytosol] + sulfochenodeoxycholate [extracellular] → HCO3- [extracellular] + S-glutathionyl-ethacrynic acid [extracellular] + sulfochenodeoxycholate [cytosol]
   Genes: SLCO1A2 and SLCO1B3
   Evidence: PMID 11076394, 11076396, 14579113
   MetaNetX MNXR106089 Closed in the default model.

367. Chenodeoxycholic acid 3-sulfate transport via bicarbonate countertransport
   HCO3- [cytosol] + sulfochenodeoxycholate [extracellular] → HCO3- [extracellular] + sulfochenodeoxycholate [cytosol]
   Genes: SLCO1B3 or SLCO1B1
   Evidence: PMID 19131563 Closed in the default model.

368. MAR06096
   HCO3- [cytosol] + thyroxine [extracellular] → HCO3- [extracellular] + thyroxine [cytosol]
   Genes: SLCO1A2 or SLCO4A1 or SLCO1B1 or SLCO1C1
   MetaNetX MNXR104855 Closed in the default model.

369. MAR06055
   thyroxine [cytosol] → thyroxine [extracellular]
   Genes: SLCO4A1 or SLCO1B1 or SLCO1C1 or SLC16A2 or SLCO3A1
   Evidence: PMID 12883891, 12856180, 11023036, 1554704, 18021224, 4553030, 793184, 8725559, 8781017, 12739169
   MetaNetX MNXR104856 Closed in the default model.

370. MAR06097
   GSH [cytosol] + HCO3- [cytosol] + thyroxine [extracellular] → GSH [extracellular] + HCO3- [extracellular] + thyroxine [cytosol]
   Genes: SLCO1A2 and SLCO1B3
   Evidence: PMID 11076394, 11076396, 14579113
   MetaNetX MNXR106091 Closed in the default model.

371. MAR06111
   glutathionyl-leukotriene C4 [cytosol] + HCO3- [cytosol] + thyroxine [extracellular] → glutathionyl-leukotriene C4 [extracellular] + HCO3- [extracellular] + thyroxine [cytosol]
   Genes: SLCO1A2 and SLCO1B3
   Evidence: PMID 14579113, 11076396
   MetaNetX MNXR106103 Closed in the default model.

372. MAR06112
   HCO3- [cytosol] + S-glutathionyl-2-4-dinitrobenzene [cytosol] + thyroxine [extracellular] → HCO3- [extracellular] + S-glutathionyl-2-4-dinitrobenzene [extracellular] + thyroxine [cytosol]
   Genes: SLCO1A2 and SLCO1B3
   Evidence: PMID 14579113, 11076396
   MetaNetX MNXR106104 Closed in the default model.

373. MAR06098
   HCO3- [cytosol] + triiodothyronine [extracellular] → HCO3- [extracellular] + triiodothyronine [cytosol]
   Genes: SLCO1A2 or SLCO4A1 or SLCO1B3 or SLCO1B1 or SLCO1C1
   MetaNetX MNXR104938 Closed in the default model.

374. MAR06056
   triiodothyronine [cytosol] → triiodothyronine [extracellular]
   Genes: SLC16A2
   Evidence: PMID 12883891, 12856180, 11023036, 1554704, 18021224, 4553030, 793184, 8725559, 8781017, 12739169
   MetaNetX MNXR104939 Closed in the default model.

375. MAR06099
   GSH [cytosol] + HCO3- [cytosol] + triiodothyronine [extracellular] → GSH [extracellular] + HCO3- [extracellular] + triiodothyronine [cytosol]
   Genes: SLCO1A2 and SLCO1B3
   Evidence: PMID 11076394, 11076396, 14579113
   MetaNetX MNXR106092 Closed in the default model.

376. MAR06797
   triiodothyronine [cytosol] → triiodothyronine [endoplasmic reticulum] Closed in the default model.

377. MAR06114
   glutathionyl-leukotriene C4 [cytosol] + HCO3- [cytosol] + triiodothyronine [extracellular] → glutathionyl-leukotriene C4 [extracellular] + HCO3- [extracellular] + triiodothyronine [cytosol]
   Genes: SLCO1A2 and SLCO1B3
   Evidence: PMID 14579113, 11076396
   MetaNetX MNXR106106 Closed in the default model.

378. MAR06115
   HCO3- [cytosol] + S-glutathionyl-2-4-dinitrobenzene [cytosol] + triiodothyronine [extracellular] → HCO3- [extracellular] + S-glutathionyl-2-4-dinitrobenzene [extracellular] + triiodothyronine [cytosol]
   Genes: SLCO1A2 and SLCO1B3
   Evidence: PMID 14579113, 11076396
   MetaNetX MNXR106107 Closed in the default model.

379. MAR06100
   GSH [cytosol] + HCO3- [cytosol] + reverse triiodthyronine [extracellular] → GSH [extracellular] + HCO3- [extracellular] + reverse triiodthyronine [cytosol]
   Genes: SLCO1A2 and SLCO1B3
   Evidence: PMID 11076394, 11076396, 14579113
   MetaNetX MNXR106093 Closed in the default model.

380. MAR06257
   reverse triiodthyronine [cytosol] ⇌ reverse triiodthyronine [extracellular]
   Genes: SLCO4A1 or SLCO1B1 or SLCO1C1
   Evidence: PMID 12883891, 12856180, 11023036, 1554704, 18021224, 4553030, 793184, 8725559, 8781017, 12739169
   MetaNetX MNXR106237

381. MAR06117
   glutathionyl-leukotriene C4 [cytosol] + HCO3- [cytosol] + reverse triiodthyronine [extracellular] → glutathionyl-leukotriene C4 [extracellular] + HCO3- [extracellular] + reverse triiodthyronine [cytosol]
   Genes: SLCO1A2 and SLCO1B3
   Evidence: PMID 14579113, 11076396
   MetaNetX MNXR106109 Closed in the default model.

382. MAR06118
   HCO3- [cytosol] + reverse triiodthyronine [extracellular] + S-glutathionyl-2-4-dinitrobenzene [cytosol] → HCO3- [extracellular] + reverse triiodthyronine [cytosol] + S-glutathionyl-2-4-dinitrobenzene [extracellular]
   Genes: SLCO1A2 and SLCO1B3
   Evidence: PMID 14579113, 11076396
   MetaNetX MNXR106110 Closed in the default model.

383. MAR06119
   HCO3- [cytosol] + reverse triiodthyronine [extracellular] + S-glutathionyl-ethacrynic acid [cytosol] → HCO3- [extracellular] + reverse triiodthyronine [cytosol] + S-glutathionyl-ethacrynic acid [extracellular]
   Genes: SLCO1A2 and SLCO1B3
   Evidence: PMID 14579113, 11076396
   MetaNetX MNXR106111 Closed in the default model.

384. MAR06101
   HCO3- [cytosol] + prostaglandin E2 [extracellular] → HCO3- [extracellular] + prostaglandin E2 [cytosol]
   Genes: SLCO1A2 or SLCO4A1 or SLCO2A1 or SLCO3A1
   MetaNetX MNXR103201 Closed in the default model.

385. MAR08935
   ATP [cytosol] + H2O [cytosol] + prostaglandin E2 [cytosol] → ADP [cytosol] + H+ [cytosol] + Pi [cytosol] + prostaglandin E2 [extracellular]
   Genes: ABCC4
   MetaNetX MNXR103203 Closed in the default model.

386. MAR06102
   GSH [cytosol] + HCO3- [cytosol] + prostaglandin E2 [extracellular] → GSH [extracellular] + HCO3- [extracellular] + prostaglandin E2 [cytosol]
   Genes: SLCO1A2 and SLCO1B3
   Evidence: PMID 11076394, 11076396, 14579113
   MetaNetX MNXR106094 Closed in the default model.

387. Transport of Prostaglandin E2, Endoplasmatic Reticulum, EC 6.2.1.2
   prostaglandin E2 [endoplasmic reticulum] ⇌ prostaglandin E2 [cytosol]
   Rhea 50987, 50984

388. MAR06120
   glutathionyl-leukotriene C4 [cytosol] + HCO3- [cytosol] + prostaglandin E2 [extracellular] → glutathionyl-leukotriene C4 [extracellular] + HCO3- [extracellular] + prostaglandin E2 [cytosol]
   Genes: SLCO1A2 and SLCO1B3
   Evidence: PMID 14579113, 11076396
   MetaNetX MNXR106112 Closed in the default model.

389. MAR06121
   HCO3- [cytosol] + prostaglandin E2 [extracellular] + S-glutathionyl-2-4-dinitrobenzene [cytosol] → HCO3- [extracellular] + prostaglandin E2 [cytosol] + S-glutathionyl-2-4-dinitrobenzene [extracellular]
   Genes: SLCO1A2 and SLCO1B3
   Evidence: PMID 14579113, 11076396
   MetaNetX MNXR106113 Closed in the default model.

390. MAR06246
   prostaglandin E2 [extracellular] → prostaglandin E2 [cytosol]
   Genes: SLC22A2 or SLC22A3 or SLCO2A1 or SLC22A1 or SLCO3A1
   Evidence: PMID 12883891, 12856180, 11023036, 1554704, 18021224, 4553030, 793184, 8725559, 8781017, 12739169
   Rhea 50985, 50984 Closed in the default model.

391. MAR06103
   GSH [cytosol] + HCO3- [cytosol] + leukotriene C4 [extracellular] → GSH [extracellular] + HCO3- [extracellular] + leukotriene C4 [cytosol]
   Genes: SLCO1B1
   Evidence: PMID 11076394, 11076396, 14579113
   MetaNetX MNXR106095 Closed in the default model.

392. MAR01082
   leukotriene C4 [cytosol] → leukotriene C4 [extracellular]
   Genes: ABCC1
   Evidence: PMID 2753893, 10064732
   MetaNetX MNXR106233

393. MAR06126
   glutathionyl-leukotriene C4 [cytosol] + HCO3- [cytosol] + leukotriene C4 [extracellular] → glutathionyl-leukotriene C4 [extracellular] + HCO3- [extracellular] + leukotriene C4 [cytosol]
   Genes: SLCO1B1
   Evidence: PMID 14579113, 11076396
   MetaNetX MNXR106118 Closed in the default model.

394. MAR06127
   HCO3- [cytosol] + leukotriene C4 [extracellular] + S-glutathionyl-2-4-dinitrobenzene [cytosol] → HCO3- [extracellular] + leukotriene C4 [cytosol] + S-glutathionyl-2-4-dinitrobenzene [extracellular]
   Genes: SLCO1B1
   Evidence: PMID 14579113, 11076396
   MetaNetX MNXR106119 Closed in the default model.

395. MAR06128
   HCO3- [cytosol] + leukotriene C4 [extracellular] + S-glutathionyl-ethacrynic acid [cytosol] → HCO3- [extracellular] + leukotriene C4 [cytosol] + S-glutathionyl-ethacrynic acid [extracellular]
   Genes: SLCO1B1
   Evidence: PMID 14579113, 11076396
   MetaNetX MNXR106120 Closed in the default model.

396. MAR08551
   HCO3- [cytosol] + leukotriene C4 [extracellular] → HCO3- [extracellular] + leukotriene C4 [cytosol]
   Genes: SLCO1B3 or SLCO1B1
   MetaNetX MNXR101046 Closed in the default model.

397. Leukotriene Transport by ABCa8
   ATP [cytosol] + H2O [cytosol] + leukotriene C4 [extracellular] → ADP [cytosol] + H+ [cytosol] + leukotriene C4 [cytosol] + Pi [cytosol]
   Genes: ABCA8
   Rhea 65961, 65960 Closed in the default model.

398. MAR06105
   GSH [cytosol] + HCO3- [cytosol] + thromboxane B2 [extracellular] → GSH [extracellular] + HCO3- [extracellular] + thromboxane B2 [cytosol]
   Genes: SLCO1B1
   Evidence: PMID 11076394, 11076396, 14579113
   MetaNetX MNXR106097 Closed in the default model.

399. MAR06253
   thromboxane B2 [cytosol] → thromboxane B2 [extracellular]
   Genes: SLC22A10
   Evidence: PMID 12883891, 12856180, 11023036, 1554704, 18021224, 4553030, 793184, 8725559, 8781017, 12739169
   Rhea 50995, 50992; MetaNetX MNXR106236 Closed in the default model.

400. MAR06145
   glutathionyl-leukotriene C4 [cytosol] + HCO3- [cytosol] + thromboxane B2 [extracellular] → glutathionyl-leukotriene C4 [extracellular] + HCO3- [extracellular] + thromboxane B2 [cytosol]
   Genes: SLCO1B1
   Evidence: PMID 14579113, 11076396
   MetaNetX MNXR106136 Closed in the default model.

401. Transport of Thromboxane B2
   thromboxane B2 [cytosol] ⇌ thromboxane B2 [endoplasmic reticulum]
   Rhea 50995, 50992; MetaNetX MNXR106236

402. Transport of Thromboxane B2
   ATP [cytosol] + H2O [cytosol] + thromboxane B2 [cytosol] → ADP [cytosol] + H+ [cytosol] + Pi [cytosol] + thromboxane B2 [extracellular]
   Evidence: PMID 15070098
   MetaNetX MNXR163125 Closed in the default model.

403. MAR06146
   HCO3- [cytosol] + S-glutathionyl-2-4-dinitrobenzene [cytosol] + thromboxane B2 [extracellular] → HCO3- [extracellular] + S-glutathionyl-2-4-dinitrobenzene [extracellular] + thromboxane B2 [cytosol]
   Genes: SLCO1B1
   Evidence: PMID 14579113, 11076396
   MetaNetX MNXR106137 Closed in the default model.

404. MAR06108
   bilirubin [extracellular] + glutathionyl-leukotriene C4 [cytosol] + HCO3- [cytosol] → bilirubin [cytosol] + glutathionyl-leukotriene C4 [extracellular] + HCO3- [extracellular]
   Genes: SLCO1A2 and SLCO1B3
   Evidence: PMID 14579113, 11076396
   MetaNetX MNXR106100 Closed in the default model.

405. MAR06109
   bilirubin [extracellular] + HCO3- [cytosol] + S-glutathionyl-2-4-dinitrobenzene [cytosol] → bilirubin [cytosol] + HCO3- [extracellular] + S-glutathionyl-2-4-dinitrobenzene [extracellular]
   Genes: SLCO1A2 and SLCO1B3
   Evidence: PMID 14579113, 11076396
   MetaNetX MNXR106101 Closed in the default model.

406. MAR06110
   bilirubin [extracellular] + HCO3- [cytosol] + S-glutathionyl-ethacrynic acid [cytosol] → bilirubin [cytosol] + HCO3- [extracellular] + S-glutathionyl-ethacrynic acid [extracellular]
   Genes: SLCO1A2 and SLCO1B3
   Evidence: PMID 14579113, 11076396
   MetaNetX MNXR106102 Closed in the default model.

407. MAR06243
   serotonin [cytosol] → serotonin [extracellular]
   Genes: SLC22A2 or SLC22A3 or SLC29A4 or SLC22A1
   Evidence: PMID 12883891
   MetaNetX MNXR104538 Closed in the default model.

408. MAR06215
   GSH [cytosol] + HCO3- [cytosol] + serotonin [extracellular] → GSH [extracellular] + HCO3- [extracellular] + serotonin [cytosol]
   Genes: SLCO1A2 and SLCO1B3
   Evidence: PMID 14579113
   MetaNetX MNXR106207 Closed in the default model.

409. MAR06244
   2 K+ [cytosol] + 2 Na+ [extracellular] + serotonin [extracellular] → 2 K+ [extracellular] + 2 Na+ [cytosol] + serotonin [cytosol]
   Genes: SLC6A4 Closed in the default model.

410. MAR09612
   Na+ [extracellular] + serotonin [extracellular] → Na+ [cytosol] + serotonin [cytosol] Closed in the default model.

411. Serotonin Transport by Ent4
   H+ [extracellular] + serotonin [extracellular] → H+ [cytosol] + serotonin [cytosol]
   Genes: SLC29A4 Closed in the default model.

412. MAR06241
   noradrenaline [cytosol] → noradrenaline [extracellular]
   Genes: SLC22A2 or SLC22A3 or SLC29A4 or SLC22A1
   Evidence: PMID 12883891
   MetaNetX MNXR102019 Closed in the default model.

413. MAR06214
   GSH [cytosol] + HCO3- [cytosol] + noradrenaline [extracellular] → GSH [extracellular] + HCO3- [extracellular] + noradrenaline [cytosol]
   Genes: SLCO1A2 and SLCO1B3
   Evidence: PMID 14579113
   MetaNetX MNXR106206 Closed in the default model.

414. MAR07637
   2 ATP [cytosol] + 2 H2O [cytosol] + 3 noradrenaline [cytosol] → 2 ADP [cytosol] + 2 H+ [cytosol] + 3 noradrenaline [extracellular] + 2 Pi [cytosol]
   Genes: SLC18A1 or SLC18A2
   MetaNetX MNXR102017

415. MAR06242
   2 Na+ [extracellular] + noradrenaline [extracellular] → 2 Na+ [cytosol] + noradrenaline [cytosol]
   Genes: SLC6A2 or SLC6A3 Closed in the default model.

416. Secretion of Noradrenaline  via Secretory Vesicle (ATP Driven), EC 2.7.7.18
   ATP [cytosol] + H2O [cytosol] + noradrenaline [cytosol] → ADP [cytosol] + H+ [cytosol] + noradrenaline [extracellular] + Pi [cytosol]
   Genes: SLC18A1 or SLC18A2
   Evidence: PMID 12827358, 15383652
   MetaNetX MNXR102017 Closed in the default model.

417. MAR09615
   Na+ [extracellular] + noradrenaline [extracellular] → Na+ [cytosol] + noradrenaline [cytosol]
   Genes: SLC6A2 or SLC6A3 Closed in the default model.

418. Resistance-Nodulation-Cell Division (Rnd) Tcdb:2.A.60.1.5
   HCO3- [cytosol] + S-glutathionyl-ethacrynic acid [cytosol] + 10-HETE [extracellular] → 10-HETE [cytosol] + HCO3- [extracellular] + S-glutathionyl-ethacrynic acid [extracellular]
   Genes: SLCO1B1
   Evidence: PMID 11076396, 14579113
   MetaNetX MNXR106135 Closed in the default model.

419. Organic Anion Transporter 5 Utilized Transport
   10-HETE [extracellular] → 10-HETE [cytosol]
   Genes: SLC22A10
   Evidence: PMID 11023036, 12739169, 12856180, 12883891, 1554704, 18021224, 4553030, 793184, 8725559, 8781017
   MetaNetX MNXR106235 Closed in the default model.

420. MAR06270
   prostaglandin F1alpha [cytosol] → prostaglandin F1alpha [extracellular]
   Genes: SLC22A10
   Evidence: PMID 12883891, 12856180, 11023036, 1554704, 18021224, 4553030, 793184, 8725559, 8781017, 12739169
   MetaNetX MNXR106249 Closed in the default model.

421. MAR06196
   glutathionyl-leukotriene C4 [cytosol] + HCO3- [cytosol] + prostaglandin F1alpha [extracellular] → glutathionyl-leukotriene C4 [extracellular] + HCO3- [extracellular] + prostaglandin F1alpha [cytosol]
   Genes: SLCO1B1
   Evidence: PMID 14579113, 11076396
   MetaNetX MNXR106187 Closed in the default model.

422. MAR06197
   HCO3- [cytosol] + prostaglandin F1alpha [extracellular] + S-glutathionyl-2-4-dinitrobenzene [cytosol] → HCO3- [extracellular] + prostaglandin F1alpha [cytosol] + S-glutathionyl-2-4-dinitrobenzene [extracellular]
   Genes: SLCO1B1
   Evidence: PMID 14579113, 11076396
   MetaNetX MNXR106188 Closed in the default model.

423. MAR06235
   GSH [cytosol] + HCO3- [cytosol] + prostaglandin F1alpha [extracellular] → GSH [extracellular] + HCO3- [extracellular] + prostaglandin F1alpha [cytosol]
   Genes: SLCO2A1
   Evidence: PMID 11076394, 11076396, 14579113
   MetaNetX MNXR106227 Closed in the default model.

424. MAR01331
   prostaglandin D2 [cytosol] ⇌ prostaglandin D2 [endoplasmic reticulum]
   Rhea 50979, 50976

425. MAR06262
   prostaglandin B2 [cytosol] → prostaglandin B2 [extracellular]
   Genes: SLC22A10
   Evidence: PMID 12883891, 12856180, 11023036, 1554704, 18021224, 4553030, 793184, 8725559, 8781017, 12739169
   MetaNetX MNXR106241 Closed in the default model.

426. MAR06172
   glutathionyl-leukotriene C4 [cytosol] + HCO3- [cytosol] + prostaglandin B2 [extracellular] → glutathionyl-leukotriene C4 [extracellular] + HCO3- [extracellular] + prostaglandin B2 [cytosol]
   Genes: SLCO1B1
   Evidence: PMID 14579113, 11076396
   MetaNetX MNXR106163 Closed in the default model.

427. MAR06173
   HCO3- [cytosol] + prostaglandin B2 [extracellular] + S-glutathionyl-2-4-dinitrobenzene [cytosol] → HCO3- [extracellular] + prostaglandin B2 [cytosol] + S-glutathionyl-2-4-dinitrobenzene [extracellular]
   Genes: SLCO1B1
   Evidence: PMID 14579113, 11076396
   MetaNetX MNXR106164 Closed in the default model.

428. MAR06227
   GSH [cytosol] + HCO3- [cytosol] + prostaglandin B2 [extracellular] → GSH [extracellular] + HCO3- [extracellular] + prostaglandin B2 [cytosol]
   Genes: SLCO2A1
   Evidence: PMID 11076394, 11076396, 14579113
   MetaNetX MNXR106219 Closed in the default model.

429. MAR06259
   prostaglandin A1 [cytosol] → prostaglandin A1 [extracellular]
   Genes: SLC22A10
   Evidence: PMID 12883891, 12856180, 11023036, 1554704, 18021224, 4553030, 793184, 8725559, 8781017, 12739169
   MetaNetX MNXR106238 Closed in the default model.

430. MAR06163
   glutathionyl-leukotriene C4 [cytosol] + HCO3- [cytosol] + prostaglandin A1 [extracellular] → glutathionyl-leukotriene C4 [extracellular] + HCO3- [extracellular] + prostaglandin A1 [cytosol]
   Genes: SLCO1B1
   Evidence: PMID 14579113, 11076396
   MetaNetX MNXR106154 Closed in the default model.

431. MAR06164
   HCO3- [cytosol] + prostaglandin A1 [extracellular] + S-glutathionyl-2-4-dinitrobenzene [cytosol] → HCO3- [extracellular] + prostaglandin A1 [cytosol] + S-glutathionyl-2-4-dinitrobenzene [extracellular]
   Genes: SLCO1B1
   Evidence: PMID 14579113, 11076396
   MetaNetX MNXR106155 Closed in the default model.

432. MAR06224
   GSH [cytosol] + HCO3- [cytosol] + prostaglandin A1 [extracellular] → GSH [extracellular] + HCO3- [extracellular] + prostaglandin A1 [cytosol]
   Genes: SLCO2A1
   Evidence: PMID 11076394, 11076396, 14579113
   MetaNetX MNXR106216 Closed in the default model.

433. MAR08632
   bilirubin-monoglucuronoside [extracellular] + HCO3- [cytosol] → bilirubin-monoglucuronoside [cytosol] + HCO3- [extracellular]
   Genes: SLCO1B3 or SLCO1B1
   MetaNetX MNXR96255 Closed in the default model.